AGORA2 Clostridium sp 7 3 54FAA: Transport, extracellular (part 2 of 2)
Organism: Clostridium sp 7 3 54FAA
139 reactions and 233 genes.

66. Transport of Glycylleucine by the Apical Pept1 Amino Acid Transporters
   Glycylleucine [extracellular space] + H+ [extracellular space] -> Glycylleucine [cytosol] + H+ [cytosol]
   Genes: (HMPREF1020_RS16500 or HMPREF1020_RS16575 or HMPREF1020_RS21640 or HMPREF1020_RS04755 or HMPREF1020_RS23055 or HMPREF1020_RS10750 or HMPREF1020_RS21310 or HMPREF1020_RS14750) or (HMPREF1020_RS21630 or HMPREF1020_RS23065 or HMPREF1020_RS04765) or (HMPREF1020_RS10755 or HMPREF1020_RS04760 or HMPREF1020_RS16510 or HMPREF1020_RS16585 or HMPREF1020_RS21635 or HMPREF1020_RS21305 or HMPREF1020_RS23060 or HMPREF1020_RS14745) or (HMPREF1020_RS10770 or HMPREF1020_RS21290 or HMPREF1020_RS16565 or HMPREF1020_RS11390 or HMPREF1020_RS24815) or (HMPREF1020_RS23050 or HMPREF1020_RS21620 or HMPREF1020_RS16490 or HMPREF1020_RS04750 or HMPREF1020_RS14770)

67. Glycyl-L-methionine transport via ABC system
   ATP [cytosol] + Glycyl-L-methionine [extracellular space] + H2O [cytosol] -> ADP [cytosol] + Glycyl-L-methionine [cytosol] + H+ [cytosol] + phosphate [cytosol]
   Genes: (HMPREF1020_RS21640 or HMPREF1020_RS04755 or HMPREF1020_RS10750 or HMPREF1020_RS23055 or HMPREF1020_RS14750 or HMPREF1020_RS21310 or HMPREF1020_RS16500 or HMPREF1020_RS16575) or (HMPREF1020_RS04765 or HMPREF1020_RS21630 or HMPREF1020_RS23065) or (HMPREF1020_RS14745 or HMPREF1020_RS23060 or HMPREF1020_RS21305 or HMPREF1020_RS16510 or HMPREF1020_RS16585 or HMPREF1020_RS21635 or HMPREF1020_RS04760 or HMPREF1020_RS10755) or (HMPREF1020_RS24815 or HMPREF1020_RS10770 or HMPREF1020_RS21290 or HMPREF1020_RS16565 or HMPREF1020_RS11390) or (HMPREF1020_RS21620 or HMPREF1020_RS16490 or HMPREF1020_RS04750 or HMPREF1020_RS14770 or HMPREF1020_RS23050)

68. Glycyl-L-phenylalanine transport via ABC system
   ATP [cytosol] + Glycylphenylalanine [extracellular space] + H2O [cytosol] -> ADP [cytosol] + Glycylphenylalanine [cytosol] + H+ [cytosol] + phosphate [cytosol]
   Genes: (HMPREF1020_RS16575 or HMPREF1020_RS16500 or HMPREF1020_RS10750 or HMPREF1020_RS23055 or HMPREF1020_RS21310 or HMPREF1020_RS14750 or HMPREF1020_RS04755 or HMPREF1020_RS21640) or (HMPREF1020_RS04765 or HMPREF1020_RS21630 or HMPREF1020_RS23065) or (HMPREF1020_RS10755 or HMPREF1020_RS04760 or HMPREF1020_RS16585 or HMPREF1020_RS16510 or HMPREF1020_RS21635 or HMPREF1020_RS21305 or HMPREF1020_RS23060 or HMPREF1020_RS14745) or (HMPREF1020_RS11390 or HMPREF1020_RS16565 or HMPREF1020_RS21290 or HMPREF1020_RS10770 or HMPREF1020_RS24815) or (HMPREF1020_RS04750 or HMPREF1020_RS21620 or HMPREF1020_RS16490 or HMPREF1020_RS14770 or HMPREF1020_RS23050)

69. Glycyl-L-proline transport via ABC system
   ATP [cytosol] + Glycylproline [extracellular space] + H2O [cytosol] -> ADP [cytosol] + Glycylproline [cytosol] + H+ [cytosol] + phosphate [cytosol]
   Genes: (HMPREF1020_RS16500 or HMPREF1020_RS16575 or HMPREF1020_RS21640 or HMPREF1020_RS04755 or HMPREF1020_RS10750 or HMPREF1020_RS14750 or HMPREF1020_RS21310 or HMPREF1020_RS23055) or (HMPREF1020_RS21630 or HMPREF1020_RS23065 or HMPREF1020_RS04765) or (HMPREF1020_RS04760 or HMPREF1020_RS10755 or HMPREF1020_RS14745 or HMPREF1020_RS23060 or HMPREF1020_RS21305 or HMPREF1020_RS16585 or HMPREF1020_RS16510 or HMPREF1020_RS21635) or (HMPREF1020_RS24815 or HMPREF1020_RS16565 or HMPREF1020_RS11390 or HMPREF1020_RS21290 or HMPREF1020_RS10770) or (HMPREF1020_RS04750 or HMPREF1020_RS16490 or HMPREF1020_RS21620 or HMPREF1020_RS14770 or HMPREF1020_RS23050)

70. Glycyl-L-tyrosine transport via ABC system
   ATP [cytosol] + Glycyl-L-tyrosine [extracellular space] + H2O [cytosol] -> ADP [cytosol] + Glycyl-L-tyrosine [cytosol] + H+ [cytosol] + phosphate [cytosol]
   Genes: (HMPREF1020_RS16500 or HMPREF1020_RS16575 or HMPREF1020_RS21640 or HMPREF1020_RS04755 or HMPREF1020_RS14750 or HMPREF1020_RS10750 or HMPREF1020_RS21310 or HMPREF1020_RS23055) or (HMPREF1020_RS21630 or HMPREF1020_RS23065 or HMPREF1020_RS04765) or (HMPREF1020_RS04760 or HMPREF1020_RS10755 or HMPREF1020_RS21305 or HMPREF1020_RS16585 or HMPREF1020_RS21635 or HMPREF1020_RS16510 or HMPREF1020_RS14745 or HMPREF1020_RS23060) or (HMPREF1020_RS24815 or HMPREF1020_RS11390 or HMPREF1020_RS16565 or HMPREF1020_RS21290 or HMPREF1020_RS10770) or (HMPREF1020_RS14770 or HMPREF1020_RS21620 or HMPREF1020_RS16490 or HMPREF1020_RS04750 or HMPREF1020_RS23050)

71. glycine reversible transport via sodium symport
   Glycine [extracellular space] + Sodium [extracellular space] <-> Glycine [cytosol] + Sodium [cytosol]
   Genes: HMPREF1020_RS03055

72. H2O Transport via Diffusion
   H2O [extracellular space] <-> H2O [cytosol]

73. Heme transport via ABC system, EC 3.6.3.41
   ATP [cytosol] + H2O [cytosol] + Protoheme [extracellular space] -> ADP [cytosol] + H+ [cytosol] + Protoheme [cytosol] + phosphate [cytosol]

74. Mercury (Hg+2) ABC transporter
   ATP [cytosol] + H2O [cytosol] + Hg2+ [cytosol] -> ADP [cytosol] + H+ [cytosol] + Hg2+ [extracellular space] + phosphate [cytosol]
   Genes: HMPREF1020_RS20985 or HMPREF1020_RS16875 or HMPREF1020_RS23035 or HMPREF1020_RS20740 or HMPREF1020_RS13775 or HMPREF1020_RS06750 or HMPREF1020_RS20980 or HMPREF1020_RS16050 or HMPREF1020_RS20990

75. L-histidine reversible transport via proton symport
   H+ [extracellular space] + L-histidine [extracellular space] <-> H+ [cytosol] + L-histidine [cytosol]

76. Hypoxanthine Transport
   Hypoxanthine [extracellular space] <-> Hypoxanthine [cytosol]
   Genes: HMPREF1020_RS15770

77. L-isoleucine transport via ABC system
   ATP [cytosol] + H2O [cytosol] + L-isoleucine [extracellular space] -> ADP [cytosol] + H+ [cytosol] + L-isoleucine [cytosol] + phosphate [cytosol]
   Genes: (HMPREF1020_RS14130 or HMPREF1020_RS18415) or HMPREF1020_RS18450 or (HMPREF1020_RS18425 or HMPREF1020_RS14140) or (HMPREF1020_RS14135 or HMPREF1020_RS18420) or (HMPREF1020_RS18430 or HMPREF1020_RS14145)

78. L-isoleucine reversible transport via proton symport
   H+ [extracellular space] + L-isoleucine [extracellular space] <-> H+ [cytosol] + L-isoleucine [cytosol]
   Genes: HMPREF1020_RS08820 or HMPREF1020_RS19535

79. Lactulose transport via proton symport
   H+ [extracellular space] + Lactulose [extracellular space] <-> H+ [cytosol] + Lactulose [cytosol]

80. L-leucine transport via ABC system
   ATP [cytosol] + H2O [cytosol] + L-leucine [extracellular space] -> ADP [cytosol] + H+ [cytosol] + L-leucine [cytosol] + phosphate [cytosol]
   Genes: (HMPREF1020_RS14130 or HMPREF1020_RS18415) or HMPREF1020_RS18450 or (HMPREF1020_RS14140 or HMPREF1020_RS18425) or (HMPREF1020_RS14135 or HMPREF1020_RS18420) or (HMPREF1020_RS18430 or HMPREF1020_RS14145)

81. L-leucine reversible transport via proton symport
   H+ [extracellular space] + L-leucine [extracellular space] <-> H+ [cytosol] + L-leucine [cytosol]
   Genes: HMPREF1020_RS08820 or HMPREF1020_RS19535

82. L-lysine transport out via proton antiport reversible
   H+ [extracellular space] + L-lysine [cytosol] <-> H+ [cytosol] + L-lysine [extracellular space]
   Genes: HMPREF1020_RS02540

83. maltohexaose transport via ABC system
   ATP [cytosol] + H2O [cytosol] + Maltohexaose [extracellular space] -> ADP [cytosol] + H+ [cytosol] + Maltohexaose [cytosol] + phosphate [cytosol]
   Genes: HMPREF1020_RS01070 or HMPREF1020_RS01075

84. Maltotriose transport via ABC system, EC 3.6.3
   ATP [cytosol] + H2O [cytosol] + maltotriose [extracellular space] -> ADP [cytosol] + H+ [cytosol] + maltotriose [cytosol] + phosphate [cytosol]
   Genes: HMPREF1020_RS01070 and unknown gene and HMPREF1020_RS01075 and unknown gene

85. maltose transport via ABC system, EC 3.6.3.19
   ATP [cytosol] + H2O [cytosol] + Maltose [extracellular space] -> ADP [cytosol] + H+ [cytosol] + Maltose [cytosol] + phosphate [cytosol]
   Genes: HMPREF1020_RS09510 or (HMPREF1020_RS01070 and HMPREF1020_RS01075 and unknown gene)

86. maltose transport via PEP:Pyr PTS
   Maltose [extracellular space] + Phosphoenolpyruvate [cytosol] -> Maltose 6-phosphate [cytosol] + Pyruvate [cytosol]
   Genes: unknown gene and HMPREF1020_RS05220 and HMPREF1020_RS01705 and HMPREF1020_RS05220

87. D-mannose transport via PEP:Pyr PTS
   D-Mannose [extracellular space] + Phosphoenolpyruvate [cytosol] -> D-Mannose 6-phosphate [cytosol] + Pyruvate [cytosol]
   Genes: unknown genes and HMPREF1020_RS01705 and unknown gene

88. L-methionyl-L-alanine transport via ABC system
   ATP [cytosol] + H2O [cytosol] + L-methionyl-L-alanine [extracellular space] -> ADP [cytosol] + H+ [cytosol] + L-methionyl-L-alanine [cytosol] + phosphate [cytosol]
   Genes: (HMPREF1020_RS04755 or HMPREF1020_RS21640 or HMPREF1020_RS10750 or HMPREF1020_RS14750 or HMPREF1020_RS21310 or HMPREF1020_RS23055 or HMPREF1020_RS16500 or HMPREF1020_RS16575) or (HMPREF1020_RS21630 or HMPREF1020_RS23065 or HMPREF1020_RS04765) or (HMPREF1020_RS10755 or HMPREF1020_RS04760 or HMPREF1020_RS16585 or HMPREF1020_RS16510 or HMPREF1020_RS21635 or HMPREF1020_RS21305 or HMPREF1020_RS23060 or HMPREF1020_RS14745) or (HMPREF1020_RS11390 or HMPREF1020_RS16565 or HMPREF1020_RS10770 or HMPREF1020_RS21290 or HMPREF1020_RS24815) or (HMPREF1020_RS16490 or HMPREF1020_RS21620 or HMPREF1020_RS04750 or HMPREF1020_RS14770 or HMPREF1020_RS23050)

89. D-methionine transport via ABC system
   ATP [cytosol] + H2O [cytosol] + D-Methionine [extracellular space] -> ADP [cytosol] + H+ [cytosol] + D-Methionine [cytosol] + phosphate [cytosol]
   Genes: (HMPREF1020_RS07045 or HMPREF1020_RS17570) and (HMPREF1020_RS17575 or HMPREF1020_RS07055) and unknown gene

90. L-methionine S-oxide transport via ABC system
   ATP [cytosol] + H2O [cytosol] + L-Methionine Sulfoxide [extracellular space] -> ADP [cytosol] + H+ [cytosol] + L-Methionine Sulfoxide [cytosol] + phosphate [cytosol]
   Genes: (HMPREF1020_RS17575 or HMPREF1020_RS07055) and (HMPREF1020_RS17570 or HMPREF1020_RS07045) and unknown gene

91. L-methionine R-oxide transport via ABC system
   ATP [cytosol] + H2O [cytosol] + L-methionine-R-sulfoxide [extracellular space] -> ADP [cytosol] + H+ [cytosol] + L-methionine-R-sulfoxide [cytosol] + phosphate [cytosol]
   Genes: unknown gene and (HMPREF1020_RS07045 or HMPREF1020_RS17570) and (HMPREF1020_RS07055 or HMPREF1020_RS17575)

92. L-methionine transport via ABC system
   ATP [cytosol] + H2O [cytosol] + L-methionine [extracellular space] -> ADP [cytosol] + H+ [cytosol] + L-methionine [cytosol] + phosphate [cytosol]
   Genes: unknown gene and (HMPREF1020_RS07055 or HMPREF1020_RS17575) and (HMPREF1020_RS07045 or HMPREF1020_RS17570)

93. Menaquinone secretion (menaquinone 7)
   Menaquinone 7 [extracellular space] -> Menaquinone 7 [cytosol]

94. mannitol transport via PEP:Pyr PTS
   D-Mannitol [extracellular space] + Phosphoenolpyruvate [cytosol] -> D-Mannitol 1-phosphate [cytosol] + Pyruvate [cytosol]
   Genes: unknown gene and HMPREF1020_RS08060 and HMPREF1020_RS08070 and HMPREF1020_RS01705 and HMPREF1020_RS08070

95. manganese transport in via proton symport
   H+ [extracellular space] + Mn2+ [extracellular space] -> H+ [cytosol] + Mn2+ [cytosol]
   Genes: HMPREF1020_RS12620

96. Sodium Proton Antiporter (H:Na Is 1:1)
   H+ [extracellular space] + Sodium [cytosol] <-> H+ [cytosol] + Sodium [extracellular space]
   Genes: (HMPREF1020_RS16295 or HMPREF1020_RS22060) or ((HMPREF1020_RS22060 or HMPREF1020_RS16295) and (HMPREF1020_RS10310 or HMPREF1020_RS11085 or HMPREF1020_RS11835 or HMPREF1020_RS13300 or HMPREF1020_RS21550))

97. Transport of Ammonium ion, EC 3.2.1.18
   Ammonium [extracellular space] <-> Ammonium [cytosol]

98. nitrate transport via ABC system
   ATP [cytosol] + H2O [cytosol] + Nitrate [extracellular space] -> ADP [cytosol] + H+ [cytosol] + Nitrate [cytosol] + phosphate [cytosol]
   Genes: HMPREF1020_RS02970

99. O2 transport in via diffusion
   O2 [extracellular space] -> O2 [cytosol]

100. Octadecanoate transport via proton symport
   H+ [extracellular space] + octadecanoate (n-C18:0) [extracellular space] -> H+ [cytosol] + octadecanoate (n-C18:0) [cytosol]

101. Lead (Pb+2) ABC transporter
   ATP [cytosol] + H2O [cytosol] + Lead [cytosol] -> ADP [cytosol] + H+ [cytosol] + Lead [extracellular space] + phosphate [cytosol]
   Genes: HMPREF1020_RS16875 or HMPREF1020_RS20985 or HMPREF1020_RS20740 or HMPREF1020_RS23035 or HMPREF1020_RS13775 or HMPREF1020_RS06750 or HMPREF1020_RS20980 or HMPREF1020_RS20990 or HMPREF1020_RS16050

102. L-phenylalanine reversible transport via proton symport
   H+ [extracellular space] + L-phenylalanine [extracellular space] <-> H+ [cytosol] + L-phenylalanine [cytosol]

103. phosphate transport via ABC system, EC 3.6.3.27
   ATP [cytosol] + H2O [cytosol] + phosphate [extracellular space] -> ADP [cytosol] + H+ [cytosol] + 2 phosphate [cytosol]
   Genes: HMPREF1020_RS09375 and HMPREF1020_RS09360 and HMPREF1020_RS09370 and HMPREF1020_RS09365

104. PIt6b irreversible
   H+ [extracellular space] + phosphate [extracellular space] -> H+ [cytosol] + phosphate [cytosol]
   Genes: HMPREF1020_RS21905

105. PIt7ir
   3 Sodium [extracellular space] + phosphate [extracellular space] -> 3 Sodium [cytosol] + phosphate [cytosol]
   Genes: HMPREF1020_RS24625 or HMPREF1020_RS03650

106. Pantothenate sodium symporter
   Sodium [extracellular space] + (R)-Pantothenate [extracellular space] -> Sodium [cytosol] + (R)-Pantothenate [cytosol]
   Genes: HMPREF1020_RS04060

107. Diphosphate export via proton symport
   H+ [cytosol] + Diphosphate [cytosol] -> H+ [extracellular space] + Diphosphate [extracellular space]
   Genes: HMPREF1020_RS21905

108. L-proline transport via ABC system
   ATP [cytosol] + H2O [cytosol] + L-proline [extracellular space] -> ADP [cytosol] + H+ [cytosol] + phosphate [cytosol] + L-proline [cytosol]
   Genes: HMPREF1020_RS05690 or HMPREF1020_RS18805

109. proline transporter
   Sodium [extracellular space] + L-proline [extracellular space] <-> Sodium [cytosol] + L-proline [cytosol]
   Genes: HMPREF1020_RS04340 or HMPREF1020_RS11220

110. Putrescine-ABC transport, EC 3.6.3.31
   ATP [cytosol] + H2O [cytosol] + Putrescine [extracellular space] -> ADP [cytosol] + H+ [cytosol] + phosphate [cytosol] + Putrescine [cytosol]
   Genes: unknown gene and HMPREF1020_RS11825 and unknown genes and (HMPREF1020_RS11815 or HMPREF1020_RS15990 or HMPREF1020_RS11570) and unknown gene and HMPREF1020_RS11820

111. riboflavin transport in via proton symport reversible
   H+ [extracellular space] + Riboflavin [extracellular space] <-> H+ [cytosol] + Riboflavin [cytosol]
   Genes: HMPREF1020_RS11650

112. salicin transport via PEP:Pyr PTS
   Phosphoenolpyruvate [cytosol] + Salicin [extracellular space] -> Pyruvate [cytosol] + Salicin 6-phosphate [cytosol]
   Genes: HMPREF1020_RS01705 and unknown genes

113. D sorbitol transport via PEPPyr PTS
   Phosphoenolpyruvate [cytosol] + D-glucitol [extracellular space] -> Pyruvate [cytosol] + D-Sorbitol 6-phosphate [cytosol]
   Genes: unknown genes and HMPREF1020_RS01705

114. Siroheme transport via ABC system
   ATP [cytosol] + H2O [cytosol] + Siroheme [extracellular space] -> ADP [cytosol] + H+ [cytosol] + phosphate [cytosol] + Siroheme [cytosol]

115. sulfate transport in via proton symport
   H+ [extracellular space] + sulfate [extracellular space] <-> H+ [cytosol] + sulfate [cytosol]
   Genes: HMPREF1020_RS14740

116. spermidine transport via ABC system, EC 3.6.3.31
   ATP [cytosol] + H2O [cytosol] + Spermidine [extracellular space] -> ADP [cytosol] + H+ [cytosol] + phosphate [cytosol] + Spermidine [cytosol]
   Genes: HMPREF1020_RS11825 and unknown gene and HMPREF1020_RS11820 and unknown genes and (HMPREF1020_RS15990 or HMPREF1020_RS11570 or HMPREF1020_RS11815) and unknown gene

117. succinate transport via proton symport
   H+ [extracellular space] + Succinate [extracellular space] <-> H+ [cytosol] + Succinate [cytosol]

118. sucrose transport via PEP:Pyr PTS, EC 2.7.1.69
   Phosphoenolpyruvate [cytosol] + Sucrose [extracellular space] -> Pyruvate [cytosol] + Sucrose 6-phosphate [cytosol]
   Genes: HMPREF1020_RS01705 and unknown genes

119. taurine transport via ABC system, EC 3.6.3.36
   ATP [cytosol] + H2O [cytosol] + Taurine [extracellular space] -> ADP [cytosol] + H+ [cytosol] + phosphate [cytosol] + Taurine [cytosol]
   Genes: HMPREF1020_RS02970

120. Thymidine Transport in via Proton Symport Reversible
   H+ [extracellular space] + Thymidine [extracellular space] <-> H+ [cytosol] + Thymidine [cytosol]

121. Thiamine Transport in via Proton Antiport
   H+ [cytosol] + Thiamin [extracellular space] <-> H+ [extracellular space] + Thiamin [cytosol]
   Genes: HMPREF1020_RS13050 or HMPREF1020_RS21525

122. trehalose transport via PEP:Pyr PTS, EC 2.7.1.69
   Phosphoenolpyruvate [cytosol] + Trehalose [extracellular space] -> Pyruvate [cytosol] + alpha,alpha-Trehalose 6-phosphate [cytosol]
   Genes: unknown genes and HMPREF1020_RS01705

123. L-tyrosine reversible transport via proton symport
   H+ [extracellular space] + L-tyrosine [extracellular space] <-> H+ [cytosol] + L-tyrosine [cytosol]

124. uracil transport in via proton symport reversible
   H+ [extracellular space] + uracil [extracellular space] <-> H+ [cytosol] + uracil [cytosol]
   Genes: (HMPREF1020_RS13050 or HMPREF1020_RS21525) or HMPREF1020_RS04580

125. L-valine transport via ABC system
   ATP [cytosol] + H2O [cytosol] + L-valine [extracellular space] -> ADP [cytosol] + H+ [cytosol] + phosphate [cytosol] + L-valine [cytosol]
   Genes: (HMPREF1020_RS18415 or HMPREF1020_RS14130) or HMPREF1020_RS18450 or (HMPREF1020_RS18425 or HMPREF1020_RS14140) or (HMPREF1020_RS18420 or HMPREF1020_RS14135) or (HMPREF1020_RS18430 or HMPREF1020_RS14145)

126. L-valine reversible transport via proton symport
   H+ [extracellular space] + L-valine [extracellular space] <-> H+ [cytosol] + L-valine [cytosol]
   Genes: HMPREF1020_RS08820 or HMPREF1020_RS19535

127. zinc transport via ABC system, EC 3.6.3.5
   ATP [cytosol] + H2O [cytosol] + Zinc [extracellular space] -> ADP [cytosol] + H+ [cytosol] + phosphate [cytosol] + Zinc [cytosol]
   Genes: (HMPREF1020_RS08100 or HMPREF1020_RS02300) and (HMPREF1020_RS08105 or HMPREF1020_RS02295) and (HMPREF1020_RS02290 or HMPREF1020_RS08110)

128. Major Facilitator (Mfs) Tcdb:2.A.18.6.3
   L-glutamate [extracellular space] + Sodium [extracellular space] -> L-glutamate [cytosol] + Sodium [cytosol]
   Genes: (HMPREF1020_RS04890 or HMPREF1020_RS04370 or HMPREF1020_RS12760 or HMPREF1020_RS03660 or HMPREF1020_RS16110 or HMPREF1020_RS24685 or HMPREF1020_RS15620 or HMPREF1020_RS04930) or HMPREF1020_RS21610 or (HMPREF1020_RS12065 or HMPREF1020_RS01265 or HMPREF1020_RS14995 or HMPREF1020_RS16910 or HMPREF1020_RS20220 or HMPREF1020_RS15040 or HMPREF1020_RS08745 or HMPREF1020_RS09405 or HMPREF1020_RS07110 or HMPREF1020_RS10910 or HMPREF1020_RS17315)

129. Y+Lat2 Utilized Transport
   L-arginine [extracellular space] + Ornithine [cytosol] <-> L-arginine [cytosol] + Ornithine [extracellular space]
   Genes: HMPREF1020_RS20075 or HMPREF1020_RS13125 or HMPREF1020_RS18845 or HMPREF1020_RS11160 or HMPREF1020_RS14245 or HMPREF1020_RS07060 or HMPREF1020_RS18725 or HMPREF1020_RS22990 or HMPREF1020_RS22980 or HMPREF1020_RS20140 or HMPREF1020_RS08420 or HMPREF1020_RS17490

130. Major Facilitator(MFS) TCDB:2.A.1.14.6
   Chloride [extracellular space] <-> Chloride [cytosol]

131. Copper transport via ABC system, EC 3.6.3.4
   ATP [cytosol] + Cu2+ [extracellular space] + H2O [cytosol] -> ADP [cytosol] + Cu2+ [cytosol] + H+ [cytosol] + phosphate [cytosol]
   Genes: HMPREF1020_RS06750 or HMPREF1020_RS20980 or HMPREF1020_RS16050 or HMPREF1020_RS20990 or HMPREF1020_RS20985 or HMPREF1020_RS16875 or HMPREF1020_RS13775 or HMPREF1020_RS23035 or HMPREF1020_RS20740 or HMPREF1020_RS20975

132. Copper export via ATPase, EC 3.6.3, 3.6.3.4
   ATP [cytosol] + Cu2+ [cytosol] + H2O [cytosol] -> ADP [cytosol] + Cu2+ [extracellular space] + H+ [cytosol] + phosphate [cytosol]
   Genes: HMPREF1020_RS06750 or HMPREF1020_RS20980 or HMPREF1020_RS20990 or HMPREF1020_RS16050 or HMPREF1020_RS16875 or HMPREF1020_RS20985 or HMPREF1020_RS13775 or HMPREF1020_RS20975 or HMPREF1020_RS20740 or HMPREF1020_RS23035

133. H+/K+ Gastric/Non-Gastric P-ATPase And ABC ATPase, EC 3.6.3.10, 3.6.3.12
   ATP [cytosol] + H2O [cytosol] + potassium [extracellular space] -> ADP [cytosol] + H+ [extracellular space] + potassium [cytosol] + phosphate [cytosol]
   Genes: HMPREF1020_RS16975 or HMPREF1020_RS16970 or HMPREF1020_RS16980

134. potassium transport via uniport reversible (facilitated diffusion)
   potassium [extracellular space] <-> potassium [cytosol]

135. potassium proton antiporter irreversible
   H+ [extracellular space] + potassium [cytosol] -> H+ [cytosol] + potassium [extracellular space]
   Genes: HMPREF1020_RS03140 or (HMPREF1020_RS18820 or HMPREF1020_RS05680) or (HMPREF1020_RS03135 or HMPREF1020_RS05685 or HMPREF1020_RS18825 or HMPREF1020_RS18830)

136. magnesium transport via ABC system, EC 3.6.3.2
   ATP [cytosol] + H2O [cytosol] + magnesium [extracellular space] -> ADP [cytosol] + H+ [cytosol] + magnesium [cytosol] + phosphate [cytosol]

137. magnesium transport in/out via permease (no H+)
   magnesium [cytosol] <-> magnesium [extracellular space]
   Genes: HMPREF1020_RS02695

138. D-ribose transport out via ABC system
   ATP [cytosol] + H2O [cytosol] + D-ribose [cytosol] -> ADP [cytosol] + H+ [cytosol] + phosphate [cytosol] + D-ribose [extracellular space]
   Genes: (HMPREF1020_RS23630 or HMPREF1020_RS08475 or HMPREF1020_RS22395) and (HMPREF1020_RS08470 or HMPREF1020_RS17095 or HMPREF1020_RS23620 or HMPREF1020_RS15705 or HMPREF1020_RS01225 or HMPREF1020_RS23660 or HMPREF1020_RS22390 or HMPREF1020_RS18775 or HMPREF1020_RS14825 or HMPREF1020_RS15010 or HMPREF1020_RS13230) and unknown gene and (HMPREF1020_RS01235 or HMPREF1020_RS22385 or HMPREF1020_RS13220 or HMPREF1020_RS15710 or HMPREF1020_RS08705 or HMPREF1020_RS01230 or HMPREF1020_RS13225 or HMPREF1020_RS18770 or HMPREF1020_RS15015 or HMPREF1020_RS23625 or HMPREF1020_RS14830 or HMPREF1020_RS08465 or HMPREF1020_RS17105)

139. D-ribose transport via ABC system, EC 3.6.3.17
   ATP [cytosol] + H2O [cytosol] + D-ribose [extracellular space] -> ADP [cytosol] + H+ [cytosol] + phosphate [cytosol] + D-ribose [cytosol]
   Genes: (HMPREF1020_RS17095 or HMPREF1020_RS08470 or HMPREF1020_RS23660 or HMPREF1020_RS01225 or HMPREF1020_RS14825 or HMPREF1020_RS22390 or HMPREF1020_RS18775 or HMPREF1020_RS15010 or HMPREF1020_RS23620 or HMPREF1020_RS15705 or HMPREF1020_RS13230) and (HMPREF1020_RS23630 or HMPREF1020_RS08475 or HMPREF1020_RS22395) and (HMPREF1020_RS15710 or HMPREF1020_RS22385 or HMPREF1020_RS13220 or HMPREF1020_RS01235 or HMPREF1020_RS13225 or HMPREF1020_RS01230 or HMPREF1020_RS08705 or HMPREF1020_RS15015 or HMPREF1020_RS18770 or HMPREF1020_RS17105 or HMPREF1020_RS08465 or HMPREF1020_RS14830 or HMPREF1020_RS23625) and unknown gene